A KEGG organism pathway
Organism: Parageobacillus thermoglucosidasius DSM 2542 (Prokaryotes > Bacteria > Bacilli > Parageobacillus)
The steps and any description are KEGG's general ones. This genome's genes are matched to them by orthology.

Genes:
- AOT13_04125: beta-mannosidase [K01192; EC 3.2.1.25]
- AOT13_01275: mannosyl-glycoprotein endo-beta-N-acetylglucosamidase [K23989; EC 3.2.1.96]

Name of this pathway: Other glycan degradation - Parageobacillus thermoglucosidasius DSM 2542
KEGG pathway ptl00511
Class: Metabolism > Glycan biosynthesis and metabolism
